One subsystem of 2026.10 (emmamglass/ProbioticsAndWomensHealth), a genome-scale metabolic model of Thermoactinomyces vulgaris: 21 reactions and 22 genes.
The model file names no subsystems; reactions are grouped by the subsystem or pathway that their identifiers have in BiGG, VMH, KEGG or MetaCyc, so a group may be only a fragment of its pathway.
The model names genes by KEGG entries, such as sthr:BXT84_07380. These are probably homologs, not this organism's own genes.

reaction | equation | compartment | EC | gene rule | PMID
Isovaleryl-Coa Dehydrogenase | Isovaleryl-CoA + FAD <=> Dimethylacryloyl-CoA + FADH2 | cytosol | 1.3.8.4, 1.3.99.10, 1.3.99.3 | sthr:BXT84_07380 or btk:BT9727_2327 | -
Enoyl-Coa Hydratase, 3-Hydroxyisovaleryl-Coa Forming | H2O + Dimethylacryloyl-CoA <=> 3-Hydroxyisovaleryl-CoA | cytosol | 4.2.1.17 | dex:HWD60_13890 or tvu:AB849_007140 | -
Methylglutaconyl-Coa Hydratase | HMG-CoA <=> 3-Methylglutaconyl-CoA + H2O | cytosol | 4.2.1.18 | and:GRQ40_09705 | -
3-Hydroxy-2-methylpropanoate:NAD+ oxidoreductase | (2R)-3-hydroxy-2-methylpropanoate + NAD <=> (2S)-2-methyl-3-oxopropanoate + NADH + H+ | cytosol | 1.1.1.31, 1.1.1.35 | tvu:AB849_003415 | -
L-Valine:NAD+ oxidoreductase(deaminating) | H2O + NAD + L-Valine <=> NADH + NH3 + H+ + 3-Methyl-2-oxobutanoate | cytosol | 1.4.1.-, 1.4.1.23, 1.4.1.9 | tvu:AB849_012400 | -
Valine Transaminase | 2-Oxoglutarate + L-Valine <=> L-Glutamate + 3-Methyl-2-oxobutanoate | cytosol | 2.6.1.42, 2.6.1.6 | tvu:AB849_012925 | -
Isoleucine Transaminase | 2-Oxoglutarate + L-Isoleucine <=> L-Glutamate + 3MOP | cytosol | 2.6.1.42 | tvu:AB849_012925 | -
BRANCHED-CHAINAMINOTRANSFERLEU-RXN | 2-Oxoglutarate + L-Leucine <=> L-Glutamate + 4MOP | cytosol | 2.6.1.42, 2.6.1.6, 2.6.1.67 | tvu:AB849_012925 | -
L-leucine:NAD+ oxidoreductase(deaminating) | L-Leucine + H2O + NAD <=> 4MOP + NADH + NH3 + H+ | cytosol | 1.4.1.9 | tvu:AB849_012400 | -
3-methyl-2-oxobutanoate dehydrogenase, 4-Methyl-2-oxopentanoate transforming | TPP + H+ + 4MOP <=> 3-Methyl-1-hydroxybutyl-TPP + CO2 | cytosol | 1.2.4.4 | tvu:AB849_012385 or tvu:AB849_012380 or sta:STHERM_c19760 | -
3-methyl-2-oxobutanoate dehydrogenase, 3-Methyl-2-oxopentanoate transforming | TPP + H+ + 3MOP <=> 2-Methyl-1-hydroxybutyl-TPP + CO2 | cytosol | 1.2.4.4 | tvu:AB849_012385 or tvu:AB849_012380 or sta:STHERM_c19760 | -
3-methyl-2-oxobutanoate dehydrogenase | TPP + H+ + 3-Methyl-2-oxobutanoate <=> CO2 + 2-Methyl-1-hydroxypropyl-TPP | cytosol | 1.2.4.4 | tvu:AB849_012385 or tvu:AB849_012380 or sta:STHERM_c19760 | -
3-methyl-2-oxobutanoate dehydrogenase, 2-Methyl-1-hydroxypropyl-ThPP transforming | 2-Methyl-1-hydroxypropyl-TPP + Lipoamide <=> TPP + S-(2-Methylpropionyl)-dihydrolipoamide | cytosol | 1.2.4.4 | tvu:AB849_012385 or tvu:AB849_012380 or sta:STHERM_c19760 | -
Dihydrolipoyllysine-Residue (2-Methylpropanoyl)Transferase, Isobutyryl-Coa Forming | S-(2-Methylpropionyl)-dihydrolipoamide + CoA <=> Isobutyryl-CoA + Dihydrolipoamide | cytosol | 2.3.1.168 | tvu:AB849_012375 | -
Acetyl-Coa C-Acyltransferase | 2-Methylacetoacetyl-CoA + CoA <=> Acetyl-CoA + Propionyl-CoA | cytosol | 2.3.1.16, 2.3.1.9 | tvu:AB849_000050 or tvu:AB849_011555 or tvu:AB849_006445 | -
Propionyl-Coa Carboxylase | ATP + Propionyl-CoA + H2CO3 => D-methylmalonyl-CoA + ADP + Phosphate + H+ | cytosol | 6.4.1.3 | jme:EEW87_003765 or tvu:AB849_012355 | -
Methylmalonyl-Coa Epimerase | L-methylmalonyl-CoA <=> D-methylmalonyl-CoA | cytosol | 5.1.99.1 | tvu:AB849_012360 | -
(R)-Methylmalonyl-Coa Coa-Carbonylmutase | L-methylmalonyl-CoA <=> Succinyl-CoA | cytosol | 5.4.99.2 | pfla:Pflav_041560 or tvu:AB849_012365 or tvu:AB849_012370 | -
(S)-Methylmalonate semialdehyde:NAD+ oxidoreductase | 3-Oxo-2-methylpropanoate + H2O + NAD <=> Methylmalonate + NADH + 2 H+ | cytosol | 1.2.1.3 | tvu:AB849_008150 | -
(S)-3-Hydroxyisobutyryl-CoA hydro-lyase | Methacrylyl-CoA + H2O <=> (S)-3-Hydroxyisobutyryl-CoA | cytosol | 4.2.1.17 | dex:HWD60_13890 or tvu:AB849_007140 | -
Unsaturated Acyl-Coa Hydratase | 2-methyl-3-hydroxy-butyryl-CoA <=> Tiglyl-CoA + H2O | cytosol | 4.2.1.17 | dex:HWD60_13890 or tvu:AB849_007140 | -

Genes: sthr:BXT84_07380, btk:BT9727_2327, and:GRQ40_09705, tvu:AB849_003415, tvu:AB849_012375, tvu:AB849_012400, tvu:AB849_000050, tvu:AB849_011555, tvu:AB849_006445, tvu:AB849_012925, jme:EEW87_003765, tvu:AB849_012355, pfla:Pflav_041560, tvu:AB849_012365, tvu:AB849_012370, tvu:AB849_008150, dex:HWD60_13890, tvu:AB849_007140, tvu:AB849_012385, tvu:AB849_012380, sta:STHERM_c19760, tvu:AB849_012360

Subsystem: Valine, leucine and isoleucine degradation